A KEGG organism pathway
Organism: Acinetobacter sp. Ac-14 (Prokaryotes > Bacteria > other Gammaproteobacteria > Acinetobacter)
Derived from the reference map by orthology, which does not show that the pathway is active here.
Only part of this genome's gene assignments is listed here.

## Reaction sequence 1 (genes listed for only part of it)
1. 5-Phospho-alpha-D-ribose 1-diphosphate <=> 1-(5-Phospho-D-ribosyl)-ATP. 1-(5-Phospho-D-ribosyl)-ATP + Diphosphate <=> ATP + 5-Phospho-alpha-D-ribose 1-diphosphate (R01071, EC 2.4.2.17). Catalysed by ATP phosphoribosyltransferase: IOD65_16380.
2. 1-(5-Phospho-D-ribosyl)-ATP => Phosphoribosyl-AMP. 1-(5-Phospho-D-ribosyl)-ATP + H2O <=> Phosphoribosyl-AMP + Diphosphate (R04035, EC 3.6.1.31). Catalysed by phosphoribosyl-AMP cyclohydrolase / phosphoribosyl-ATP pyrophosphohydrolase: IOD65_17915.
3. Phosphoribosyl-AMP => 5-(5-Phospho-D-ribosylaminoformimino)-1-(5-phosphoribosyl)-imidazole-4-carboxamide. Phosphoribosyl-AMP + H2O <=> 5-(5-Phospho-D-ribosylaminoformimino)-1-(5-phosphoribosyl)-imidazole-4-carboxamide (R04037, EC 3.5.4.19). Catalysed by phosphoribosyl-AMP cyclohydrolase / phosphoribosyl-ATP pyrophosphohydrolase: IOD65_17915.
4. 5-(5-Phospho-D-ribosylaminoformimino)-1-(5-phosphoribosyl)-imidazole-4-carboxamide <=> N-(5'-Phospho-D-1'-ribulosylformimino)-5-amino-1-(5''-phospho-D-ribosyl)-4-imidazolecarboxamide (R04640, EC 5.3.1.16). Catalysed by phosphoribosylformimino-5-aminoimidazole carboxamide ribotide isomerase: hisA (IOD65_02250).
5. N-(5'-Phospho-D-1'-ribulosylformimino)-5-amino-1-(5''-phospho-D-ribosyl)-4-imidazolecarboxamide => D-erythro-1-(Imidazol-4-yl)glycerol 3-phosphate. N-(5'-Phospho-D-1'-ribulosylformimino)-5-amino-1-(5''-phospho-D-ribosyl)-4-imidazolecarboxamide + L-Glutamine <=> D-erythro-1-(Imidazol-4-yl)glycerol 3-phosphate + 1-(5'-Phosphoribosyl)-5-amino-4-imidazolecarboxamide + L-Glutamate (R04558, EC 4.3.2.10). Catalysed by imidazole glycerol-phosphate synthase subunit HisF: hisF (IOD65_02215); imidazole glycerol-phosphate synthase subunit HisH: hisH (IOD65_02265).
6. D-erythro-1-(Imidazol-4-yl)glycerol 3-phosphate => 3-(Imidazol-4-yl)-2-oxopropyl phosphate. Reaction R03457.
7. 3-(Imidazol-4-yl)-2-oxopropyl phosphate <=> L-Histidinol phosphate. Reaction R03243.
8. L-Histidinol phosphate => L-Histidinol. Reaction R03013.
9. L-Histidinol => L-Histidinal. L-Histidinol + NAD+ <=> L-Histidinal + NADH + H+ (R03012, EC 1.1.1.23). Catalysed by histidinol dehydrogenase: hisD (IOD65_16375).
10. L-Histidinal => L-Histidine. L-Histidinal + H2O + NAD+ <=> L-Histidine + NADH + H+ (R01163, EC 1.1.1.23). Catalysed by histidinol dehydrogenase: hisD.

## Reaction sequence 2 (genes listed for only part of it)
1. L-Histidine => Urocanate. L-Histidine <=> Urocanate + Ammonia (R01168, EC 4.3.1.3). Catalysed by histidine ammonia-lyase: hutH (IOD65_01355).
2. Urocanate => 4-Imidazolone-5-propanoate. 4-Imidazolone-5-propanoate <=> Urocanate + H2O (R02914, EC 4.2.1.49). Catalysed by urocanate hydratase: hutU (IOD65_01350).
3. 4-Imidazolone-5-propanoate => N-Formimino-L-glutamate. Reaction R02288.
4. N-Formimino-L-glutamate => N-Formyl-L-glutamate. Reaction R02286.
5. N-Formyl-L-glutamate => L-Glutamate. Reaction R00525.
  Alternative to steps 4-5: N-Formimino-L-glutamate => L-Glutamate. N-Formimino-L-glutamate + H2O <=> L-Glutamate + Formamide (R02285, EC 3.5.3.8). Catalysed by formiminoglutamase: hutG (IOD65_01370).

The pathway described above: Histidine metabolism - Acinetobacter sp. Ac-14
KEGG pathway acic00340
Class: Metabolism > Amino acid metabolism

## Modules complete in this genome
  Histidine biosynthesis, PRPP => histidine (M00026)
  Histidine degradation, histidine => N-formiminoglutamate => glutamate (M00045)
